Path2Models BMID000000141809: Arginine and proline metabolism
Organism: Pseudoalteromonas haloplanktis (strain TAC 125)
56 reactions and 95 genes.
The model assigns no subsystems; reactions are grouped by the KEGG pathway of their KEGG reaction, so a group may be only a fragment of its pathway. Arrows are two-way because the pipeline did not curate directions.

- H(+) + L-glutamine zwitterion + ADP + phosphate <=> NH4(+) + ATP + L-glutamate in the intracellular. L-Glutamate:ammonia ligase (ADP-forming) (EC 6.3.1.2), encoded by PSHAa0166 or PSHAa2335 or MetaCyc_GJIU_169_MONOMER.
- H2O + NAD(+) + L-glutamate <=> H(+) + NADH(2-) + NH4(+) + 2-oxoglutarate in the intracellular. L-glutamate:NAD+ oxidoreductase (deaminating) (EC 1.4.1.2, 1.4.1.3, 1.4.1.4), encoded by PSHAa1670 or PSHAa1392 or PSHAa0956 or PSHAb0127 or PSHAb0128 or MetaCyc_GJIU_1703_MONOMER.
- H2O + NADP(+) + L-glutamate <=> H(+) + NH4(+) + 2-oxoglutarate + NADPH in the intracellular. L-Glutamate:NADP+ oxidoreductase (deaminating) (EC 1.4.1.13, 1.4.1.2, 1.4.1.3, 1.4.1.4), encoded by PSHAa1392 or PSHAa0956 or PSHAa1670 or PSHAb0127 or PSHAb0128 or MetaCyc_GJIU_3198_MONOMER or MetaCyc_GJIU_3199_MONOMER or MetaCyc_GJIU_1426_MONOMER or MetaCyc_GJIU_2975_MONOMER.
- 2-oxoglutarate + N(2)-acetyl-L-ornithine zwitterion <=> 2-acetamido-5-oxopentanoate + L-glutamate in the intracellular. N2-Acetyl-L-ornithine:2-oxoglutarate aminotransferase (EC 2.6.1.11), encoded by PSHAa0194 or PSHAb0428 or MetaCyc_GJIU_3489_MONOMER or MetaCyc_GJIU_196_MONOMER.
- H(+) + N-acetyl-L-gamma-glutamyl phosphate(3-) + NADPH <=> 2-acetamido-5-oxopentanoate + NADP(+) + phosphate in the intracellular. N-acetyl-L-glutamate-5-semialdehyde:NADP+ 5-oxidoreductase (phosphrylating) (EC 1.2.1.38), encoded by PSHAa2291 or MetaCyc_GJIU_2348_MONOMER.
- 2 H2O + (S)-1-pyrroline-5-carboxylate + NADP(+) <=> H(+) + NADPH + L-glutamate in the intracellular. (S)-1-pyrroline-5-carboxylate:NADP+ oxidoreductase (EC 1.5.1.12), encoded by PSHAa2264 or MetaCyc_GJIU_2321_MONOMER.
- H2O + L-glutamine zwitterion <=> NH4(+) + L-glutamate in the intracellular. L-Glutamine amidohydrolase (EC 1.4.1.13, 1.4.7.1, 3.5.1.2, 3.5.1.38, 4.3.3.6, 6.3.5.4, 6.3.5.5), encoded by PSHAa2335 or PSHAa0166 or MetaCyc_GJIU_3198_MONOMER or MetaCyc_GJIU_3199_MONOMER or MetaCyc_GJIU_1262_MONOMER or MetaCyc_GJIU_1263_MONOMER or MetaCyc_GJIU_1475_MONOMER or MetaCyc_GJIU_2392_MONOMER or MetaCyc_GJIU_2975_MONOMER.
- 2 H2O + (S)-1-pyrroline-5-carboxylate + NAD(+) <=> H(+) + NADH(2-) + L-glutamate in the intracellular. (S)-1-pyrroline-5-carboxylate:NAD+ oxidoreductase (EC 1.5.1.-, 1.5.1.12), encoded by PSHAa2264.
- H(+) + CoA + N-acetyl-L-glutamate(2-) <=> acetyl-CoA(4-) + L-glutamate in the intracellular. acetyl-CoA:L-glutamate N-acetyltransferase (EC 2.1.4.1, 2.3.1.1), encoded by PSHAa2287 or MetaCyc_GJIU_2344_MONOMER.
- H(+) + N-acetylputrescinium + CoA <=> putrescine + acetyl-CoA(4-) in the intracellular. acetyl-CoA:putrescine N-acetyltransferase (EC 2.3.1.57), encoded by MetaCyc_GJIU_3055_MONOMER.
- H(+) + spermidine(3+) + 5'-S-methyl-5'-thioadenosine <=> putrescine + S-adenosylmethioninaminium in the intracellular. S-adenosylmethioninamine:putrescine 3-aminopropyltransferase (EC 2.5.1.16), encoded by PSHAa0040 or PSHAa2847 or PSHAb0034 or MetaCyc_GJIU_3109_MONOMER or MetaCyc_GJIU_41_MONOMER or MetaCyc_GJIU_2896_MONOMER.
- H(+) + S-adenosyl-L-methionine <=> CO(2) + S-adenosylmethioninaminium in the intracellular. S-adenosyl-L-methionine carboxy-lyase [(5-deoxy-5-adenosyl)(3-aminopropyl)methylsulfonium-forming] (EC 4.1.1.50), encoded by PSHAa0199 or MetaCyc_GJIU_201_MONOMER.
- H(+) + 5'-S-methyl-5'-thioadenosine + spermine(4+) <=> spermidine(3+) + S-adenosylmethioninaminium in the intracellular. S-adenosylmethioninamine:spermidine 3-aminopropyltransferase (EC 2.5.1.16, 2.5.1.22), encoded by PSHAa0040 or PSHAa2847 or PSHAb0034.
- 2 H(+) + urea + H2O <=> CO(2) + 2 NH4(+) in the intracellular. Urea amidohydrolase (EC 3.5.1.5), encoded by PSHAa1757 or PSHAa1758 or PSHAa1759 or MetaCyc_GJIU_1793_MONOMER or MetaCyc_GJIU_1794_MONOMER or MetaCyc_GJIU_1795_MONOMER.
- H(+) + L-argininium(1+) <=> CO(2) + agmatinium(2+) in the intracellular. L-arginine carboxy-lyase (agmatine-forming) (EC 4.1.1.19), encoded by PSHAa1075 or PSHAa2846 or MetaCyc_GJIU_1089_MONOMER or MetaCyc_GJIU_2895_MONOMER.
- H2O + agmatinium(2+) <=> urea + putrescine in the intracellular. Agmatine amidinohydrolase (EC 3.5.3.11), encoded by PSHAa1076 or PSHAb0317 or MetaCyc_GJIU_3381_MONOMER or MetaCyc_GJIU_1090_MONOMER.
- 2 H(+) + N-carbamoylputrescinium(1+) + H2O <=> putrescine + CO(2) + NH4(+) in the intracellular. N-Carbamoylputrescine amidohydrolase (EC 3.5.1.53), encoded by PSHAa1835.
- 2 H(+) + N(2)-(3-carboxylatopropionyl)-L-arginine(1-) + 2 H2O <=> N(2)-succinyl-L-ornithinate(1-) + CO(2) + 2 NH4(+) in the intracellular. N2-succinyl-L-arginine iminohydrolase (decarboxylating) (EC 2.6.1.69, 3.5.3.23), encoded by PSHAb0177 or MetaCyc_GJIU_3247_MONOMER.
- 3 H(+) + urea-1-carboxylate + H2O <=> 2 CO(2) + 2 NH4(+) in the intracellular. urea-1-carboxylate amidohydrolase (EC 3.5.1.54), encoded by PSHAa1442 or MetaCyc_GJIU_918_MONOMER or MetaCyc_GJIU_1478_MONOMER or MetaCyc_GJIU_1477_MONOMER.
- H(+) + 5-guanidino-2-oxopentanoate <=> CO(2) + 4-guanidiniumylbutanal in the intracellular. 2-oxo-5-Guanidinopentanoate carboxy-lyase (EC 4.1.1.75), encoded by MetaCyc_GJIU_3525_MONOMER.
- CO(2) + succinate(2-) + trans-4-hydroxy-L-proline zwitterion <=> L-proline + 2-oxoglutarate + dioxygen in the intracellular. L-Proline,2-oxoglutarate:oxygen oxidoreductase (4-hydroxylating) (EC 1.14.11.-, 1.14.11.2, 1.14.11.29), encoded by MetaCyc_GJIU_2366_MONOMER.
- 2-oxoglutarate + 4-hydroxy-L-glutamate(1-) <=> L-glutamate + D-4-hydroxy-2-oxoglutarate in the intracellular. L-erythro-4-hydroxyglutamate:2-oxoglutarate aminotransferase (EC 2.6.1.1, 2.6.1.23), encoded by PSHAa0956.
- pyruvate + glyoxylate <=> D-4-hydroxy-2-oxoglutarate in the intracellular. D-4-Hydroxy-2-oxoglutarate glyoxylate-lyase (EC 4.1.1.3, 4.1.2.14, 4.1.3.16), encoded by PSHAa0538 or PSHAa0539 or PSHAa0540 or PSHAa1367 or PSHAa1744.
- 4-hydroxy-L-glutamate(1-) + oxaloacetate <=> D-4-hydroxy-2-oxoglutarate + D-aspartate(1-) in the intracellular. D-Aspartate:2-oxoglutarate aminotransferase (EC 2.6.1.21), encoded by PSHAa0956.
- succinate(2-) + L-glutamate <=> N-(3-carboxylatopropanoyl)-L-glutamate(3-) + H2O in the intracellular. N-succinyl-L-glutamate amidohydrolase (EC 3.5.1.96), encoded by PSHAa1633 or MetaCyc_GJIU_1666_MONOMER.
- 2 H(+) + NADH(2-) + N-(3-carboxylatopropanoyl)-L-glutamate(3-) <=> N-succinyl-L-glutamic 5-semialdehyde(2-) + H2O + NAD(+) in the intracellular. N-succinyl-L-glutamate 5-semialdehyde:NAD+ oxidoreductase (EC 1.2.1.71), encoded by PSHAa0196 or PSHAb0426 or MetaCyc_GJIU_3428_MONOMER or MetaCyc_GJIU_3487_MONOMER or MetaCyc_GJIU_198_MONOMER or MetaCyc_GJIU_2196_MONOMER.
- H(+) + H(+) + NADH(2-) + (S)-1-pyrroline-5-carboxylate <=> L-proline + NAD(+) in the intracellular. L-Proline:NAD+ 5-oxidoreductase (EC 1.5.1.2, 1.5.99.8), encoded by PSHAa2605 or PSHAa2264.
- H(+) + H(+) + NADH(2-) + 1-pyrroline-3-hydroxy-5-carboxylate <=> NAD(+) + trans-4-hydroxy-L-proline zwitterion in the intracellular. trans-4-Hydroxy-L-proline:NAD+ 5-oxidoreductase (EC 1.5.1.12, 1.5.1.2), encoded by PSHAa2605.
- H(+) + H(+) + NADPH + 1-pyrroline-3-hydroxy-5-carboxylate <=> NADP(+) + trans-4-hydroxy-L-proline zwitterion in the intracellular. trans-4-Hydroxy-L-proline:NADP+ 5-oxidoreductase (EC 1.5.1.12, 1.5.1.2), encoded by PSHAa2605.
- H(+) + FADH2 + 1-pyrroline-3-hydroxy-5-carboxylate <=> trans-4-hydroxy-L-proline zwitterion + FAD in the intracellular. trans-4-Hydroxy-L-proline:(acceptor) oxidoreductase (EC 1.5.-.-, 1.5.1.12, 1.5.99.8), encoded by PSHAa2605.
- 2 H(+) + (S)-1-pyrroline-5-carboxylate + NADPH <=> L-proline + NADP(+) in the intracellular. L-Proline:NADP+ 5-oxidoreductase (EC 1.5.1.2), encoded by PSHAa2605 or PSHAa2264 or MetaCyc_GJIU_2660_MONOMER.
- 2 H2O + NADP(+) + 1-pyrroline-3-hydroxy-5-carboxylate <=> H(+) + 4-hydroxy-L-glutamate(1-) + NADPH in the intracellular. L-1-Pyrroline-3-hydroxy-5-carboxylate:NADP+ oxidoreductase (EC 1.5.1.12), encoded by PSHAa2264.
- 2 H2O + NAD(+) + 1-pyrroline-3-hydroxy-5-carboxylate <=> H(+) + NADH(2-) + 4-hydroxy-L-glutamate(1-) in the intracellular. L-1-Pyrroline-3-hydroxy-5-carboxylate:NAD+ oxidoreductase (EC 1.5.1.-, 1.5.1.12), encoded by PSHAa2264 or MetaCyc_GJIU_2321_MONOMER.
- H2O + L-4-hydroxyglutamate semialdehyde + NAD(+) <=> 2 H(+) + NADH(2-) + 4-hydroxy-L-glutamate(1-) in the intracellular. L-erythro-4-Hydroxyglutamate:NAD+ oxidoreductase (EC 1.5.1.12, 1.5.99.8), encoded by PSHAa2264.
- H2O + L-glutamic 5-semialdehyde zwitterion + NAD(+) <=> 2 H(+) + NADH(2-) + L-glutamate in the intracellular. L-Glutamate 5-semialdehyde:NAD+ oxidoreductase (EC 1.5.1.12), encoded by PSHAa2264.
- ATP + L-glutamate <=> L-gamma-glutamyl phosphate(2-) + ADP in the intracellular. ATP:L-glutamate 5-phosphotransferase (EC 2.7.2.11), encoded by PSHAa0279 or PSHAa0633 or MetaCyc_GJIU_283_MONOMER or MetaCyc_GJIU_643_MONOMER.
- H(+) + L-gamma-glutamyl phosphate(2-) + NADPH <=> L-glutamic 5-semialdehyde zwitterion + NADP(+) + phosphate in the intracellular. L-glutamate-5-semialdehyde:NADP+ 5-oxidoreductase (phosphorylating) (EC 1.2.1.41), encoded by PSHAa0280 or MetaCyc_GJIU_284_MONOMER.
- H(+) + H2O + (S)-1-pyrroline-5-carboxylate <=> L-glutamic 5-semialdehyde zwitterion in the intracellular. R03314, no gene assigned.
- H2O + 4-ammoniobutanal + NADP(+) <=> 2 H(+) + 4-aminobutanoate + NADPH in the intracellular. 4-Aminobutyraldehyde:NAD+ oxidoreductase (EC 1.2.1.3), encoded by PSHAb0219.
- H2O + 4-ammoniobutanal + NAD(+) <=> 2 H(+) + NADH(2-) + 4-aminobutanoate in the intracellular. 4-aminobutanal:NAD+ 1-oxidoreductase (EC 1.2.1.-, 1.2.1.19, 1.2.1.3), encoded by PSHAb0219.
- urea + 4-aminobutanoate <=> 4-guanidinobutanoic acid zwitterion + H2O in the intracellular. 4-Guanidinobutanoate amidinohydrolase (EC 3.5.3.7), encoded by MetaCyc_GJIU_1090_MONOMER.
- 2 H(+) + NADH(2-) + 4-guanidinobutanoic acid zwitterion <=> 4-guanidiniumylbutanal + H2O + NAD(+) in the intracellular. 4-Guanidinobutanal:NAD+ 1-oxidoreductase (EC 1.2.1.54), encoded by MetaCyc_GJIU_3286_MONOMER.
- 2 H(+) + NADH(2-) + 4-acetamidobutanoate <=> 4-acetamidobutanal + H2O + NAD(+) in the intracellular. N4-Acetylaminobutanal:NAD+ oxidoreductase (EC 1.2.1.3), encoded by PSHAb0219 or MetaCyc_GJIU_3428_MONOMER or MetaCyc_GJIU_2196_MONOMER or MetaCyc_GJIU_3286_MONOMER.
- L-ornithinium(1+) + N-acetyl-L-glutamate(2-) <=> N(2)-acetyl-L-ornithine zwitterion + L-glutamate in the intracellular. N2-Acetyl-L-ornithine:L-glutamate N-acetyltransferase (EC 2.3.1.35), encoded by PSHAa2292.
- H2O + N(2)-acetyl-L-ornithine zwitterion <=> L-ornithinium(1+) + acetate in the intracellular. N2-Acetyl-L-ornithine amidohydrolase (EC 3.5.1.14, 3.5.1.16), encoded by PSHAa2292 or MetaCyc_GJIU_2349_MONOMER.
- H(+) + L-citrulline zwitterion + phosphate <=> L-ornithinium(1+) + carbamoyl phosphate(2-) in the intracellular. Carbamoyl-phosphate:L-ornithine carbamoyltransferase (EC 2.1.3.3), encoded by PSHAa2289 or MetaCyc_GJIU_2346_MONOMER.
- L-ornithinium(1+) <=> L-proline + NH4(+) in the intracellular. L-ornithine ammonia-lyase (cyclizing; L-proline-forming) (EC 4.3.1.12), encoded by PSHAb0543 or MetaCyc_GJIU_3603_MONOMER.
- 2 H(+) + carbamoyl phosphate(2-) + ADP <=> CO(2) + NH4(+) + ATP in the intracellular. ATP:carbamate phosphotransferase (EC 2.7.2.2), no gene assigned.
- H(+) + AH2 + (S)-1-pyrroline-5-carboxylate <=> L-proline + an oxidized electron acceptor in the intracellular. L-proline:(acceptor) oxidoreductase (EC 1.5.99.8), encoded by PSHAa2264 or PSHAa2605.
- H2O + N-acetyl-L-citrullinate <=> L-citrulline zwitterion + acetate in the intracellular. N-acetyl-L-citrulline amidohydrolase (EC 3.5.1.16, 3.5.1.-), encoded by PSHAa2292 or MetaCyc_GJIU_2349_MONOMER.
- H(+) + diphosphate(3-) + AMP + (N(omega)-L-arginino)succinate(1-) <=> L-citrulline zwitterion + ATP + L-aspartate(1-) in the intracellular. L-Citrulline:L-aspartate ligase (AMP-forming) (EC 6.3.4.5), encoded by PSHAa2288 or MetaCyc_GJIU_2345_MONOMER.
- N(2)-succinyl-L-ornithinate(1-) + 2-oxoglutarate <=> N-succinyl-L-glutamic 5-semialdehyde(2-) + L-glutamate in the intracellular. N2-succinyl-L-ornithine:2-oxoglutarate 5-aminotransferase (EC 2.6.1.81), encoded by MetaCyc_GJIU_196_MONOMER.
- ATP + N-acetyl-L-glutamate(2-) <=> N-acetyl-L-gamma-glutamyl phosphate(3-) + ADP in the intracellular. ATP:N-acetyl-L-glutamate 5-phosphotransferase (EC 2.7.2.8), encoded by PSHAa2290 or MetaCyc_GJIU_2347_MONOMER.
- H(+) + CoA + N(2)-(3-carboxylatopropionyl)-L-arginine(1-) <=> L-argininium(1+) + succinyl-CoA(5-) in the intracellular. succinyl-CoA:L-arginine N2-succinyltransferase (EC 2.3.1.109), encoded by PSHAa0195 or PSHAb0427.
- L-argininium(1+) + fumarate(2-) <=> (N(omega)-L-arginino)succinate(1-) in the intracellular. 2-(Nomega-L-arginino)succinate arginine-lyase (fumarate-forming) (EC 4.3.2.1), encoded by PSHAa2287 or MetaCyc_GJIU_2344_MONOMER.
- pyruvate + L-argininium(1+) <=> 5-guanidino-2-oxopentanoate + L-alanine zwitterion in the intracellular. L-arginine:pyruvate aminotransferase (EC 2.6.1.84), encoded by MetaCyc_GJIU_938_MONOMER.

Genes: PSHAa1757, PSHAa1758, PSHAa1759, MetaCyc_GJIU_1793_MONOMER, MetaCyc_GJIU_1794_MONOMER, MetaCyc_GJIU_1795_MONOMER, PSHAa2288, MetaCyc_GJIU_2345_MONOMER, PSHAa2287, MetaCyc_GJIU_2344_MONOMER, PSHAa1670, PSHAa1392, PSHAa0956, PSHAb0127, PSHAb0128, MetaCyc_GJIU_1703_MONOMER, MetaCyc_GJIU_3198_MONOMER, MetaCyc_GJIU_3199_MONOMER, MetaCyc_GJIU_1426_MONOMER, MetaCyc_GJIU_2975_MONOMER, PSHAa0166, PSHAa2335, MetaCyc_GJIU_169_MONOMER, MetaCyc_GJIU_1262_MONOMER, MetaCyc_GJIU_1263_MONOMER, MetaCyc_GJIU_1475_MONOMER, MetaCyc_GJIU_2392_MONOMER, PSHAa2264, MetaCyc_GJIU_2321_MONOMER, PSHAa0040, PSHAa2847, PSHAb0034, MetaCyc_GJIU_3109_MONOMER, MetaCyc_GJIU_41_MONOMER, MetaCyc_GJIU_2896_MONOMER, PSHAa0199, MetaCyc_GJIU_201_MONOMER, PSHAa2289, MetaCyc_GJIU_2346_MONOMER, PSHAa2290, MetaCyc_GJIU_2347_MONOMER, PSHAa2291, MetaCyc_GJIU_2348_MONOMER, PSHAa0194, PSHAb0428, MetaCyc_GJIU_3489_MONOMER, MetaCyc_GJIU_196_MONOMER, PSHAa2292, MetaCyc_GJIU_2349_MONOMER, PSHAa2605, MetaCyc_GJIU_2660_MONOMER, PSHAa0538, PSHAa0539, PSHAa0540, PSHAa1367, PSHAa1744, PSHAa1075, PSHAa2846, MetaCyc_GJIU_1089_MONOMER, MetaCyc_GJIU_2895_MONOMER, PSHAa1076, PSHAb0317, MetaCyc_GJIU_3381_MONOMER, MetaCyc_GJIU_1090_MONOMER, PSHAa1835, PSHAa0195, PSHAb0427, PSHAb0177, MetaCyc_GJIU_3247_MONOMER, PSHAa0196, PSHAb0426, MetaCyc_GJIU_3428_MONOMER, MetaCyc_GJIU_3487_MONOMER, MetaCyc_GJIU_198_MONOMER, MetaCyc_GJIU_2196_MONOMER, PSHAa1633, MetaCyc_GJIU_1666_MONOMER, PSHAa0279, PSHAa0633, MetaCyc_GJIU_283_MONOMER, MetaCyc_GJIU_643_MONOMER, PSHAa0280, MetaCyc_GJIU_284_MONOMER, PSHAb0219, MetaCyc_GJIU_3286_MONOMER, PSHAa1442, MetaCyc_GJIU_918_MONOMER, MetaCyc_GJIU_1478_MONOMER, MetaCyc_GJIU_1477_MONOMER, PSHAb0543, MetaCyc_GJIU_3603_MONOMER, MetaCyc_GJIU_3525_MONOMER, MetaCyc_GJIU_2366_MONOMER, MetaCyc_GJIU_3055_MONOMER, MetaCyc_GJIU_938_MONOMER